One subsystem of metacyc_16_0_correct_with_REVERSE (sthiele/pyasp), a genome-scale metabolic model of an organism or community that the file does not name: 5 reactions.
The model file names no subsystems; reactions are grouped by the subsystem or pathway that their identifiers have in BiGG, VMH, KEGG or MetaCyc, so a group may be only a fragment of its pathway.

1. 1-4 galactosyltransferase
   a D-glucosyl-N-acylsphingosine: + UDP-D-galactose: C15H22N2O17P2 <=> a beta-D-galactosyl-(1-4)-beta-D-glucosyl-(1--1)-ceramide: + H+: H + UDP: C9H11N2O12P2  (CCO-CYTOSOL)

2. UDPglucose:N-acylsphingosine D-glucosyltransferase
   UDP-D-glucose: C15H22N2O17P2 + a ceramide: + H+: H <=> a D-glucosyl-N-acylsphingosine: + UDP: C9H11N2O12P2  (CCO-CYTOSOL)

3. lactotriosylceramide beta-1,4-galactosyltransferase
   UDP-D-galactose: C15H22N2O17P2 + N-acetyl-D-glucosaminyl-1,3-beta-D-galactosyl-1,4-beta-D-glucosylceramide: <=> lactotetraosylceramide: + UDP: C9H11N2O12P2 + H+: H  (CCO-CYTOSOL)

4. GDP fucose-lactose fucosyltransferase
   lactotetraosylceramide: + GDP-L-fucose: C16H23N5O15P2 <=> III2-alpha-fucosyllactotetraosylceramide: + GDP: C10H12N5O11P2 + H+: H  (CCO-CYTOSOL)

5. GM1-synthase
   an N-acetyl-D-galactosaminyl-(N-acetylneuraminyl)-D-galactosyl-D-glucosylceramide: + UDP-D-galactose: C15H22N2O17P2 <=> a D-galactosyl-N-acetyl-D-galactosaminyl-(N-acetylneuraminyl)-D-galactosyl-D-glucosylceramide: + H+: H + UDP: C9H11N2O12P2  (CCO-CYTOSOL)

Subsystem: superpathway of glycosphingolipids biosynthesis